Cardiolipin Biosynthesis CL(i-12:0/14:0/17:0/22:0) (SMP0230968)

Organism: Homo sapiens
Category: Metabolite Pathway / Metabolic

Reactions among these elements
1. Dihydroxyacetone phosphate + NADH => Glycerol 3-phosphate + NAD; enzyme: Glycerol-3-phosphate dehydrogenase [NAD(+)], cytoplasmic (GPD1)
2. Isododecanoyl-CoA + Glycerol 3-phosphate => Coenzyme A + LysoPA(i-12:0/0:0); enzyme: Glycerol-3-phosphate acyltransferase (GPAM)

Proteins
Glycerol-3-phosphate dehydrogenase [NAD(+)], cytoplasmic (GPD1, P21695); 1-Acyl-sn-glycerol-3-phosphate acyltransferase epsilon (AGPAT5, Q9NUQ2); Phosphatidate cytidylyltransferase 2 (CDS2, O95674); CDP-diacylglycerol--glycerol-3-phosphate 3-phosphatidyltransferase, mitochondrial (PGS1, Q32NB8); Phosphatidylglycerophosphatase and protein-tyrosine phosphatase 1 (PTPMT1, Q8WUK0); Cardiolipin synthase (CRLS1, Q9UJA2); Glycerol-3-phosphate acyltransferase

Genes in the diagram
GPAM

Metabolites
Coenzyme A; Cytidine monophosphate; Cytidine triphosphate; Dihydroxyacetone phosphate; Glycerol 3-phosphate; Hydrogen Ion; Isododecanoyl-CoA; LysoPA(i-12:0/0:0); NAD; NADH; PG(16:0/16:0); Phosphate; Pyrophosphate; Tetradecanoyl-CoA ; Water

Summary
Cardiolipin (CL) is an important component of the inner mitochondrial membrane where it constitutes about 20% of the total lipid composition. It is essential for the optimal function of numerous enzymes that are involved in mitochondrial energy metabolism (Wikipedia). Cardiolipin biosynthesis occurs mainly in the mitochondria, but there also exists an alternative synthesis route for CDP-diacylglycerol that takes place in the endoplasmic reticulum. This second route may supplement this pathway. All membrane-localized enzymes are coloured dark green in the image. First, dihydroxyacetone phosphate (or glycerone phosphate) from glycolysis is used by the cytosolic enzyme glycerol-3-phosphate dehydrogenase [NAD(+)] to synthesize sn-glycerol 3-phosphate. Second, the mitochondrial outer membrane enzyme glycerol-3-phosphate acyltransferase esterifies an acyl-group to the sn-1 position of sn-glycerol 3-phosphate to form 1-acyl-sn-glycerol 3-phosphate (lysophosphatidic acid or LPA). Third, the enzyme 1-acyl-sn-glycerol-3-phosphate acyltransferase converts LPA into phosphatidic acid (PA or 1,2-diacyl-sn-glycerol 3-phosphate) by esterifying an acyl-group to the sn-2 position of the glycerol backbone. PA is then transferred to the inner mitochondrial membrane to continue cardiolipin synthesis. Fourth, magnesium-dependent phosphatidate cytidylyltransferase catalyzes the conversion of PA into CDP-diacylglycerol. Fifth, CDP-diacylglycerol--glycerol-3-phosphate 3-phosphatidyltransferase synthesizes phosphatidylglycerophosphate (PGP). Sixth, phosphatidylglycerophosphatase and protein-tyrosine phosphatase dephosphorylates PGP to form phosphatidylglycerol (PG). Last, cardiolipin synthase catalyzes the synthesis of cardiolipin by transferring a phosphatidyl group from a second CDP-diacylglycerol to PG. It requires a divalent metal cation cofactor.

References
PMID 16678169, PMID 21173190, PMID 22409430, PMID 18238778, PMID 16460752, PMID 24549054, PMID 7772607, PMID 14702039, PMID 17974005